De Novo Triacylglycerol Biosynthesis TG(i-22:0/16:0/a-15:0) (SMP0111556, PW112599)

Organism: Bos taurus
Category: Metabolic
Propagated by homology from PW042642

Summary:
A triglyceride (TG, triacylglycerol, TAG, or triacylglyceride) is an ester derived from glycerol and three fatty acids. Triglycerides are the main constituents of body fat in humans and other animals, as well as vegetable fat. They are also present in the blood to enable the bidirectional transference of adipose fat and blood glucose from the liver, and are a major component of human skin oils (Wikipedia). De novo biosynthesis of triglycerides is also known as the phosphatidic acid pathway, and it is mainly associated with the liver and adipose tissue. All membrane-localized enzymes are coloured dark green in the image. First, dihydroxyacetone phosphate (or glycerone phosphate) from glycolysis is used by the cytosolic enzyme glycerol-3-phosphate dehydrogenase [NAD(+)] to synthesize sn-glycerol 3-phosphate. Second, the mitochondrial outer membrane enzyme glycerol-3-phosphate acyltransferase esterifies an acyl-group to the sn-1 position of sn-glycerol 3-phosphate to form 1-acyl-sn-glycerol 3-phosphate (lysophosphatidic acid or LPA). The next three steps are localized to the endoplasmic reticulum membrane. The enzyme 1-acyl-sn-glycerol-3-phosphate acyltransferase converts LPA into phosphatidic acid (1,2-diacyl-sn-glycerol 3-phosphate) by esterifying an acyl-group to the sn-2 position of the glycerol backbone. Next, magnesium-dependent phosphatidate phosphatase catalyzes the conversion of phosphatidic acid into diacylglycerol. Last, the enzyme diacylglycerol O-acyltransferase synthesizes triacylglycerol from diacylglycerol and a fatty acyl-CoA.

Proteins:
Glycerol-3-phosphate dehydrogenase [NAD(+)], cytoplasmic (GPD1, Q5EA88); Dihydroxyacetone phosphate acyltransferase (GNPAT, A4IF87); Lipin 1 (LPIN1, E1BPE8); Diacylglycerol O-acyltransferase 1 (DGAT1, Q8MK44); 1-acyl-sn-glycerol-3-phosphate acyltransferase alpha (AGPAT1, Q95JH2)

Metabolites:
Anteisopentadecanoyl-CoA; Coenzyme A; DG(i-22:0/16:0/0:0); Dihydroxyacetone phosphate; Glycerol 3-phosphate; Hydrogen Ion; Isodocosanoyl-CoA; LPA(i-22:0/0:0); NAD; NADH; PA(i-22:0/16:0); Palmityl-CoA; Phosphate; TG(i-22:0/16:0/a-15:0); Water

Reactions:
1. NADH + Dihydroxyacetone phosphate + Hydrogen Ion => NAD + Glycerol 3-phosphate; enzyme: Glycerol-3-phosphate dehydrogenase [NAD(+)], cytoplasmic (GPD1)
2. Isodocosanoyl-CoA + Glycerol 3-phosphate => Coenzyme A + LPA(i-22:0/0:0); enzyme: Dihydroxyacetone phosphate acyltransferase (GNPAT)
3. Transport: LPA(i-22:0/0:0) [Mitochondrial Outer Membrane] => LPA(i-22:0/0:0) [Endoplasmic Reticulum Membrane]
4. LPA(i-22:0/0:0) + Palmityl-CoA => Coenzyme A + PA(i-22:0/16:0); enzyme: 1-acyl-sn-glycerol-3-phosphate acyltransferase alpha (AGPAT1)
5. Water + PA(i-22:0/16:0) => DG(i-22:0/16:0/0:0) + Phosphate; enzyme: Lipin 1 (LPIN1)
6. DG(i-22:0/16:0/0:0) + Anteisopentadecanoyl-CoA => Coenzyme A + TG(i-22:0/16:0/a-15:0); enzyme: Diacylglycerol O-acyltransferase 1 (DGAT1)

Linked pathways:
Glycolysis via Dihydroxyacetone phosphate

References:
PMID 8944226